Phenylalanine, tyrosine and tryptophan biosynthesis in Pseudomonas aeruginosa
Subsystem of Pseudomonas_aeruginosa_M74707_SEED_model (liaochen1988/Source_code_for_Pseudomonas_Metabolomics_Paper), a genome-scale metabolic model of Pseudomonas aeruginosa. It holds 20 reactions and 26 genes.
The model file names no subsystems; reactions are grouped by the subsystem or pathway that their identifiers have in BiGG, VMH, KEGG or MetaCyc, so a group may be only a fragment of its pathway.

- ATP + Shikimate ⇌ ADP + H+ + 3-phosphoshikimate in the cytosol_0. ATP:shikimate 3-phosphotransferase (EC 2.7.1.71), encoded by fig|287.6625.peg.5553.
- Phosphoenolpyruvate + 3-phosphoshikimate → 5-O--1-Carboxyvinyl-3-phosphoshikimate + Phosphate in the cytosol_0. Phosphoenolpyruvate 3 phosphoshikimate 5 O 1 carboxyvinyl transferase (EC 2.5.1.19), encoded by unknown gene.
- 5-O--1-Carboxyvinyl-3-phosphoshikimate → Phosphate + Chorismate in the cytosol_0. 5 O 1 Carboxyvinyl 3 phosphoshikimate phosphate lyase chorismate forming (EC 4.2.3.5), encoded by fig|287.6625.peg.3480.
- L-Glutamine + Chorismate → Pyruvate + L-Glutamate + H+ + Anthranilate in the cytosol_0. Chorismate pyruvate-lyase (amino-accepting) (EC 4.1.3.27), encoded by (fig|287.6625.peg.638 and fig|287.6625.peg.753) or fig|287.6625.peg.4592.
- Anthranilate + PRPP → PPi + H+ + N-5-phosphoribosyl-anthranilate in the cytosol_0. N 5 Phospho D ribosylanthranilate pyrophosphate phosphoribosyl transferase (EC 2.4.2.18), encoded by fig|287.6625.peg.754.
- N-5-phosphoribosyl-anthranilate ⇌ 1-(2-carboxyphenylamino)-1-deoxyribulose 5-phosphate in the cytosol_0. N-(5-Phospho-beta-D-ribosyl)anthranilate ketol-isomerase (EC 5.3.1.24), encoded by fig|287.6625.peg.1986.
- H+ + 1-(2-carboxyphenylamino)-1-deoxyribulose 5-phosphate → H2O + CO2 + Indoleglycerol phosphate in the cytosol_0. 1 2 Carboxyphenylamino 1 deoxy D ribulose 5 phosphate carboxy lyasecyclizing (EC 4.1.1.48), encoded by fig|287.6625.peg.755.
- Indoleglycerol phosphate ⇌ Glyceraldehyde3-phosphate + indol in the cytosol_0. 1S 2R 1 C indol 3 ylglycerol 3 phosphate D glyceraldehyde 3 phosphate lyase (EC 4.1.2.8, 4.2.1.20), encoded by (fig|287.6625.peg.36 and fig|287.6625.peg.37) or fig|287.6625.peg.5766.
- L-Serine + indol → H2O + L-Tryptophan in the cytosol_0. L serine hydro lyase adding indole L tryptophan forming (EC 4.2.1.122, 4.2.1.20), encoded by (fig|287.6625.peg.36 and fig|287.6625.peg.37) or fig|287.6625.peg.5766.
- Chorismate → Prephenate in the cytosol_0. Chorismate pyruvatemutase (EC 5.4.99.5), encoded by fig|287.6625.peg.5705.
- NAD + Prephenate → NADH + CO2 + p-hydroxyphenylpyruvate in the cytosol_0. Prephenate:NAD+ oxidoreductase(decarboxylating) (EC 1.3.1.12), encoded by fig|287.6625.peg.1938.
- NADP + Prephenate → NADPH + CO2 + p-hydroxyphenylpyruvate in the cytosol_0. Prephenate:NADP+ oxidoreductase(decarboxylating) (EC 1.3.1.13), encoded by fig|287.6625.peg.1938.
- H+ + Prephenate → H2O + CO2 + Phenylpyruvate in the cytosol_0. prephenate hydro lyase decarboxylating phenylpyruvate forming (EC 4.2.1.51, 4.2.1.91), encoded by fig|287.6625.peg.1602 or fig|287.6625.peg.1936.
- Oxaloacetate + Pretyrosine ⇌ L-Aspartate + Prephenate in the cytosol_0. L arogenate 2 oxoglutarate aminotransferase (EC 2.6.1.57, 2.6.1.78), encoded by fig|287.6625.peg.1960 or fig|287.6625.peg.1937 or fig|287.6625.peg.4493.
- NH3 + Chorismate → H2O + Pyruvate + H+ + Anthranilate in the cytosol_0. chorismate pyruvate lyase amino accepting anthranilate forming (EC 4.1.3.27), encoded by (fig|287.6625.peg.753 and fig|287.6625.peg.638) or fig|287.6625.peg.4592.
- NADP + Shikimate ⇌ NADPH + H+ + 3-Dehydroshikimate in the cytosol_0. Shikimate NADP 3 oxidoreductase (EC 1.1.1.25, 1.1.1.282), encoded by fig|287.6625.peg.25 or fig|287.6625.peg.254.
- H+ + Pretyrosine → H2O + CO2 + L-Phenylalanine in the cytosol_0. L arogenate hydro lyase decarboxylating L phenylalanine forming (EC 4.2.1.51, 4.2.1.91), encoded by fig|287.6625.peg.1602.
- H2O + Phosphoenolpyruvate + D-Erythrose4-phosphate → Phosphate + DAHP in the cytosol_0. Phosphoenolpyruvate D erythrose 4 phosphate C 1 carboxyvinyltransferase phosphate hydrolysing 2 carboxy 2 oxoethyl forming (EC 2.5.1.54, 4.1.2.15), encoded by fig|287.6625.peg.2271 and (fig|287.6625.peg.3409 or fig|287.6625.peg.2168) and unknown gene.
- DAHP → Phosphate + 5-Dehydroquinate in the cytosol_0. 2 Dehydro 3 deoxy D arabino heptonate 7 phosphate phosphate lyase cyclyzing (EC 4.2.3.4), encoded by fig|287.6625.peg.5552.
- 5-Dehydroquinate → H2O + 3-Dehydroshikimate in the cytosol_0. 3-Dehydroquinate hydro-lyase (EC 4.2.1.10), encoded by fig|287.6625.peg.5352 or fig|287.6625.peg.255.

Genes: fig|287.6625.peg.36, fig|287.6625.peg.37, fig|287.6625.peg.5766, fig|287.6625.peg.5553, fig|287.6625.peg.1938, fig|287.6625.peg.5552, fig|287.6625.peg.638, fig|287.6625.peg.753, fig|287.6625.peg.4592, fig|287.6625.peg.5705, fig|287.6625.peg.25, fig|287.6625.peg.254, fig|287.6625.peg.1602, fig|287.6625.peg.1936, fig|287.6625.peg.3480, fig|287.6625.peg.1960, fig|287.6625.peg.1937, fig|287.6625.peg.4493, fig|287.6625.peg.1986, fig|287.6625.peg.754, fig|287.6625.peg.5352, fig|287.6625.peg.255, fig|287.6625.peg.2271, fig|287.6625.peg.3409, fig|287.6625.peg.2168, fig|287.6625.peg.755